Transport reactions in Homo sapiens (part 14 of 21)
Subsystem of blankName (saracardoso/Metabolic_Models), a genome-scale metabolic model of Homo sapiens. It holds 4034 reactions and 586 genes.

reaction | equation | compartment | EC | gene rule | PMID
MAR10455: Transport of 26-Hydroxycholesterol, Intracellular | 26-hydroxycholesterol [mitochondria] → 26-hydroxycholesterol [cytosol] | several | - | - | - Closed in the default model.
MAR11880: Transport of 26-Hydroxycholesterol, Extracellular Space, within Lipoproteins | 26-hydroxycholesterol [cytosol] → 26-hydroxycholesterol [extracellular] | several | - | - | 10998465
MAR01829: 24 Trihydroxy Cholesterol Transport | cholest-5-ene-3beta,7alpha,24(S)-triol [endoplasmic reticulum] → cholest-5-ene-3beta,7alpha,24(S)-triol [cytosol] | several | 6.2.1.7 | - | - Closed in the default model.
MAR01849: 24 Trihydroxy Cholesterol Transport | cholest-5-ene-3beta,7alpha,24(S)-triol [cytosol] → cholest-5-ene-3beta,7alpha,24(S)-triol [extracellular] | several | 6.2.1.7 | - | - Closed in the default model.
MAR01851: 25 Trihydroxy Cholesterol Transport | cholest-5-ene-3beta,7alpha,25-triol [endoplasmic reticulum] → cholest-5-ene-3beta,7alpha,25-triol [cytosol] | several | 6.2.1.7 | - | - Closed in the default model.
MAR01856: 25 Trihydroxy Cholesterol Transport | cholest-5-ene-3beta,7alpha,25-triol [cytosol] → cholest-5-ene-3beta,7alpha,25-triol [extracellular] | several | 6.2.1.7 | - | - Closed in the default model.
MAR01858: 27 Trihydroxy Cholesterol Transport | cholest-5-ene-3beta,7alpha,27-triol [endoplasmic reticulum] → cholest-5-ene-3beta,7alpha,27-triol [cytosol] | several | - | - | - Closed in the default model.
MAR01860: 27 Trihydroxy Cholesterol Transport | cholest-5-ene-3beta,7alpha,27-triol [cytosol] → cholest-5-ene-3beta,7alpha,27-triol [extracellular] | several | - | - | - Closed in the default model.
MAR02223: Transport Reaction | arachidonate [lysosome] → arachidonate [endoplasmic reticulum] | several | - | - | 11023036, 12739169, 12856180, 12883891, 1554704, 18021224, 4553030, 793184, 8725559, 8781017 Closed in the default model.
MAR02224: Transport Reaction | palmitate [lysosome] → palmitate [endoplasmic reticulum] | several | - | - | 11023036, 12739169, 12856180, 12883891, 1554704, 18021224, 4553030, 793184, 8725559, 8781017 Closed in the default model.
MAR02272: Solute Carrier Family 27 (Fatty Acid Transporter), Member 5 Tcdb:4.C.1.1.5 Tcdb:4.C.1.1.8 | stearidonic acid [lysosome] → stearidonic acid [endoplasmic reticulum] | several | - | SLC27A5 | 11023036, 12739169, 12856180, 12883891, 1554704, 18021224, 4553030, 793184, 8725559, 8781017 Closed in the default model.
MAR02273: Vesicular Transport | linoleate [lysosome] → linoleate [endoplasmic reticulum] | several | - | - | 11023036, 12739169, 12856180, 12883891, 1554704, 18021224, 4553030, 793184, 8725559, 8781017 Closed in the default model.
MAR02275: Postulated Transport Reaction | choloyl-CoA [endoplasmic reticulum] ⇌ choloyl-CoA [cytosol] | several | - | - | 10884298, 6469982
MAR01656 | choloyl-CoA [cytosol] → choloyl-CoA [peroxisome] | several | - | - | 10884298, 6469982 Closed in the default model.
MAR07758 | choloyl-CoA [cytosol] + H+ [inner mitochondria] → choloyl-CoA [mitochondria] + H+ [mitochondria] | several | - | DBI | -
MAR02283: Postulated Transport Reaction | 25(R)DHCA-CoA [endoplasmic reticulum] + ATP [endoplasmic reticulum] + H2O [endoplasmic reticulum] → 25(R)DHCA-CoA [peroxisome] + ADP [endoplasmic reticulum] + H+ [endoplasmic reticulum] + Pi [endoplasmic reticulum] | several | - | - | 12543708, 17034878 Closed in the default model.
MAR02290: Vesicular Transport | ATP [peroxisome] + H2O [peroxisome] + taurocholate [peroxisome] → ADP [peroxisome] + H+ [peroxisome] + Pi [peroxisome] + taurocholate [extracellular] | several | - | - | 12663868, 14716480, 15209530, 15297262, 1599411, 17416343, 9068608 Closed in the default model.
MAR02298: Vesicular Transport | ATP [peroxisome] + H2O [peroxisome] + taurochenodeoxycholate [peroxisome] → ADP [peroxisome] + H+ [peroxisome] + Pi [peroxisome] + taurochenodeoxycholate [extracellular] | several | - | - | 15297262, 17416343 Closed in the default model.
MAR02316: Vesicular Transport | gamma-linolenate [lysosome] → gamma-linolenate [endoplasmic reticulum] | several | 3.1.1.13 | - | 11023036, 12739169, 12856180, 12883891, 1554704, 18021224, 4553030, 793184, 8725559, 8781017 Closed in the default model.
MAR02318: Vesicular Transport | oleate [lysosome] → oleate [endoplasmic reticulum] | several | 3.1.1.13 | - | 11023036, 12739169, 12856180, 12883891, 1554704, 18021224, 4553030, 793184, 8725559, 8781017 Closed in the default model.
MAR02320: Vesicular Transport | palmitolate [lysosome] → palmitolate [endoplasmic reticulum] | several | 3.1.1.13 | - | 11023036, 12739169, 12856180, 12883891, 1554704, 18021224, 4553030, 793184, 8725559, 8781017 Closed in the default model.
MAR02333: Vesicular Transport | linolenate [lysosome] → linolenate [endoplasmic reticulum] | several | - | - | 11023036, 12739169, 12856180, 12883891, 1554704, 18021224, 4553030, 793184, 8725559, 8781017 Closed in the default model.
MAR02335: Vesicular Transport | dihomo-gamma-linolenate [lysosome] → dihomo-gamma-linolenate [endoplasmic reticulum] | several | - | - | 11023036, 12739169, 12856180, 12883891, 1554704, 18021224, 4553030, 793184, 8725559, 8781017 Closed in the default model.
MAR02346: Free Diffusion | formaldehyde [extracellular] ⇌ formaldehyde [cytosol] | several | 4.2.1.1 | - | 10938543, 11493685, 12713833, 12747791, 14640555, 17259996, 17504134, 17826101, 7011879, 7672338
MAR08532 | formaldehyde [cytosol] → formaldehyde [mitochondria] | several | - | - | - Closed in the default model.
MAR03867 | formaldehyde [cytosol] → formaldehyde [peroxisome] | several | - | - | - Closed in the default model.
MAR08531 | formaldehyde [cytosol] → formaldehyde [lysosome] | several | - | - | - Closed in the default model.
MAR02351: Facilitated Diffusion | Pi [cytosol] → Pi [extracellular] | several | 4.2.1.1 | - | 10938543, 11493685, 12713833, 12747791, 14640555, 17259996, 17504134, 17826101, 7011879, 7672338 Closed in the default model.
MAR02379: Postulated Transport Reaction | palmitoleoyl-CoA [cytosol] → palmitoleoyl-CoA [mitochondria] | several | 2.3.1.86 | - | - Closed in the default model.
MAR02479: Utilized Transport | gamma-linolenoyl-CoA [cytosol] → gamma-linolenoyl-CoA [endoplasmic reticulum] | several | - | - | 10049700, 10574970, 11389679, 11557028, 11564694, 12824232, 12930836, 14574404, 16288981, 911815 Closed in the default model.
MAR02481: Utilized Transport | dihomo-gamma-linolenoyl-CoA [cytosol] ⇌ dihomo-gamma-linolenoyl-CoA [endoplasmic reticulum] | several | - | - | 10049700, 10574970, 11389679, 11557028, 11564694, 12824232, 12930836, 14574404, 16288981, 911815
MAR04411: Phosphate Transport In/Out via Na+ Symporter | 1.5 Na+ [extracellular] + Pi [extracellular] ⇌ 1.5 Na+ [cytosol] + Pi [cytosol] | several | - | SLC20A1 or SLC20A2 | 12759754
MAR04645: Transport of Acetylcarnitine from Peroxisomes to Cytosol | O-acetylcarnitine [peroxisome] ⇌ O-acetylcarnitine [cytosol] | several | - | SLC25A20 | 11257506
MAR00060: O-Acetylcarnintine Transport into Mitochondria via Diffusion | O-acetylcarnitine [cytosol] ⇌ O-acetylcarnitine [mitochondria] | several | 3.1.3.2 | SLC25A20 | 14598172, 977593
MAR09912: Transport of O-Acetylcarnitine | Na+ [cytosol] + O-acetylcarnitine [cytosol] → Na+ [extracellular] + O-acetylcarnitine [extracellular] | several | - | SLC22A5 | - Closed in the default model.
MAR11250: Transport of Acetyl Carnitine | O-acetylcarnitine [extracellular] ⇌ O-acetylcarnitine [cytosol] | several | - | - | -
MAR04782: Transport of Dimethylnonanoylcarnitine from Peroxisomes to Cytosol | 4,8-dimethylnonanoylcarnitine [peroxisome] ⇌ 4,8-dimethylnonanoylcarnitine [cytosol] | several | - | SLC25A20 | -
MAR04793: Transport of Docosapentenoylcoa into Peroxisomes. | (4Z,7Z,10Z,13Z,16Z)-docosapentaenoyl-CoA [cytosol] + ATP [cytosol] + H2O [cytosol] → (4Z,7Z,10Z,13Z,16Z)-docosapentaenoyl-CoA [peroxisome] + ADP [cytosol] + H+ [cytosol] + Pi [cytosol] | several | - | ABCD1 and ABCD2 | 18854420 Closed in the default model.
MAR04803: Transport of 13-Docosenoylcoa into Peroxisomes | ATP [cytosol] + H2O [cytosol] + 13-Docosenoyl Coenzyme A [cytosol] → ADP [cytosol] + H+ [cytosol] + Pi [cytosol] + 13-Docosenoyl Coenzyme A [peroxisome] | several | - | ABCD1 and ABCD2 | 18854420 Closed in the default model.
MAR04811: Transport of Behenoylcoa into Peroxisomes | ATP [cytosol] + docosanoyl-CoA [cytosol] + H2O [cytosol] → ADP [cytosol] + docosanoyl-CoA [peroxisome] + H+ [cytosol] + Pi [cytosol] | several | - | ABCD1 and ABCD2 | 18854420 Closed in the default model.
MAR06597: Transport of Nervonylcoa into Peroxisomes | (15Z)-tetracosenoyl-CoA [cytosol] + ATP [cytosol] + H2O [cytosol] → (15Z)-tetracosenoyl-CoA [peroxisome] + ADP [cytosol] + H+ [cytosol] + Pi [cytosol] | several | - | ABCD1 and ABCD2 | 18854420 Closed in the default model.
MAR06779: Transport of Phytanoylcoa from Cytosol to Peroxisomes. | ATP [cytosol] + H2O [cytosol] + phytanoyl-CoA [cytosol] → ADP [cytosol] + H+ [cytosol] + phytanoyl-CoA [peroxisome] + Pi [cytosol] | several | - | ABCD3 | 11356164 Closed in the default model.
MAR06816: Transport of Stearidonylcoa into Peroxisomes. | (6Z,9Z,12Z,15Z)-octadecatetraenoyl-CoA [cytosol] + ATP [cytosol] + H2O [cytosol] → ADP [cytosol] + H+ [cytosol] + Pi [cytosol] + (6Z,9Z,12Z,15Z)-octadecatetraenoyl-CoA [peroxisome] | several | - | ABCD1 | - Closed in the default model.
MAR06862: Transport of Alanylalanine by the Apical Pept1 Amino Acid Transporters | H+ [extracellular] + D-alanyl-D-alanine [extracellular] → H+ [cytosol] + D-alanyl-D-alanine [cytosol] | several | - | SLC15A1 | 7858848, 14965252, 14977407, 10330047 Closed in the default model.
MAR06871: Transport of L-Carnosine by the Apical Pept1 Amino Acid Transporters | H+ [extracellular] + carnosine [extracellular] → carnosine [cytosol] + H+ [cytosol] | several | - | SLC15A1 | 7858848, 14965252, 14977407, 10330047 Closed in the default model.
MAR09821: Transport of Carnosine | carnosine [extracellular] ⇌ carnosine [cytosol] | several | - | - | -
MAR06899: Transport of Glycyl-Glycine by the Apical Pept1 Amino Acid Transporters | Glycyl-Glycine [extracellular] → Glycyl-Glycine [cytosol] | several | - | SLC15A1 | 7858848, 14965252, 14977407, 10330047 Closed in the default model.
MAR06898: Hydrolysis of Glycylycine for Uptake | H2O + Glycyl-Glycine → 2 glycine | cytosol | - | CNDP2 or CNDP1 | 6993048, 4652039, 4919261, 20178671, 12473676 Closed in the default model.
MAR06900: Transport of Glycylphenylalanine by the Apical Pept1 Amino Acid Transporters | H+ [extracellular] + Glycyl-Phenylalanine [extracellular] → H+ [cytosol] + Glycyl-Phenylalanine [cytosol] | several | - | SLC15A1 | 7858848, 14965252, 14977407, 10330047 Closed in the default model.
MAR06917: Transport of Glycylsarcosine by the Apical Pept1 Amino Acid Transporters | H+ [extracellular] + Glycylsarcosine [extracellular] → H+ [cytosol] + Glycylsarcosine [cytosol] | several | - | SLC15A1 | 7858848, 14965252, 14977407, 10330047
MAR07101: Transport of L-Histidine by Hpt3 Or Hpt4 Peptide Transporters | H+ [lysosome] + histidine [lysosome] → H+ [cytosol] + histidine [cytosol] | several | - | SLC15A3 or SLC15A4 | 16289537, 12905028, 17681807 Closed in the default model.
MAR07148: Transport of Leucylglycine by the Apical Pept1 Amino Acid Transporters | H+ [extracellular] + Leucyl-Glycine [extracellular] → H+ [cytosol] + Leucyl-Glycine [cytosol] | several | - | SLC15A1 | 7858848, 14965252, 14977407, 10330047 Closed in the default model.
MAR08979: Hydrolysis of Leucylglycine | H2O + Leucyl-Glycine → glycine + leucine | cytosol | - | - | - Closed in the default model.
MAR07658: Efflux of Alpha-Tocopherol into the Lyphatics in Chylomicrons | alpha-tocopherol [cytosol] + ATP [cytosol] + H2O [cytosol] → ADP [cytosol] + alpha-tocopherol [extracellular] + H+ [cytosol] + Pi [cytosol] | several | - | ABCA1 | 15213020, 17320165 Closed in the default model.
MAR07751: Transport of 3Aib_D into Mitochondria | D-3-amino-isobutanoate [cytosol] ⇌ D-3-amino-isobutanoate [mitochondria] | several | - | - | -
MAR07805: Diffusion of S-Adenosyl-L-Homocysteine | SAH [mitochondria] → SAH [cytosol] | several | - | - | 8283303 Closed in the default model.
MAR07819: Transport of Q10 | ubiquinone [extracellular] ⇌ ubiquinone [cytosol] | several | - | - | -
MAR07821: Transport of dATP into Mitochondria | dATP [cytosol] → dATP [mitochondria] | several | - | - | 16816105, 17403938 Closed in the default model.
MAR07823: Transport of dCTP into Mitochondria | dCTP [cytosol] → dCTP [mitochondria] | several | - | - | 16816105, 17403938 Closed in the default model.
MAR07926: Transport of dGTP into Mitochondria | dGTP [cytosol] → dGTP [mitochondria] | several | - | - | 16816105, 17403938 Closed in the default model.
MAR08111: Transport of Dihydroxyacetone Phosphate into Cytosol | DHAP [mitochondria] → DHAP [cytosol] | several | - | - | - Closed in the default model.
MAR04393 | DHAP [cytosol] ⇌ DHAP [peroxisome] | several | - | - | 17045662
MAR09825: Transport of Dihydroxyacetone Phosphate | DHAP [extracellular] ⇌ DHAP [cytosol] | several | - | - | -
MAR08301: Transport of dTTP into Mitochondria | dTTP [cytosol] → dTTP [mitochondria] | several | - | - | 16816105, 17403938 Closed in the default model.
MAR08969: Acid Phosphatase (FMN), Extracellular | H2O + FMN → Pi + riboflavin | extracellular | - | ACP1 or ALPI | -
MAR06505 | riboflavin [cytosol] ⇌ riboflavin [extracellular] | several | - | - | -
MAR08730 | ATP [cytosol] + H2O [cytosol] + riboflavin [extracellular] → ADP [cytosol] + H+ [cytosol] + Pi [cytosol] + riboflavin [cytosol] | several | - | SLC52A3 | - Closed in the default model.
MAR09910: Secretion of Riboflavin | ATP [cytosol] + H2O [cytosol] + riboflavin [cytosol] → ADP [cytosol] + H+ [cytosol] + Pi [cytosol] + riboflavin [extracellular] | several | - | SLC52A1 or SLC52A2 | 21854757, 20463145 Closed in the default model.
MAR08976: K Transport | H+ [cytosol] + K+ [extracellular] → H+ [extracellular] + K+ [cytosol] | several | - | - | - Closed in the default model.
MAR08980: Transport Reaction for Malate | malate [peroxisome] → malate [cytosol] | several | - | - | 17173541 Closed in the default model.
MAR08982: Transport of NAD into Mitochondria | NAD+ [cytosol] → NAD+ [mitochondria] | several | - | - | - Closed in the default model.
MAR08986: (R)-Pantetheine Amidohydrolase | H2O + pantetheine → pantothenate + cysteamine | extracellular | - | - | - Closed in the default model.
MAR07817: Cysteamine:Oxygen Oxidoreductase, Extracellular | O2 + cysteamine → H+ + hypotaurine | extracellular | - | - | - Closed in the default model.
MAR04721 | Na+ [extracellular] + pantothenate [extracellular] → Na+ [cytosol] + pantothenate [cytosol] | several | - | SLC5A6 | 10334869, 12603856, 17024033, 9516450 Closed in the default model.
MAR07191: Release of Pantothenate | pantothenate [cytosol] → pantothenate [extracellular] | several | - | - | 21749321 Closed in the default model.
MAR08930 | ATP [cytosol] + H2O [cytosol] + 2 Na+ [extracellular] + pantothenate [extracellular] → ADP [cytosol] + H+ [cytosol] + 2 Na+ [cytosol] + pantothenate [cytosol] + Pi [cytosol] | several | - | SLC5A6 | - Closed in the default model.
MAR09057: Transport of (R)-Pantothenate | pantothenate [extracellular] ⇌ pantothenate [cytosol] | several | - | - | -
MAR09607 | 2 Na+ [extracellular] + pantothenate [extracellular] → 2 Na+ [cytosol] + pantothenate [cytosol] | several | - | SLC5A6 | - Closed in the default model.
MAR01636: Pantothenate Sodium Symporter Ii | ATP [cytosol] + H2O [cytosol] + Na+ [extracellular] + pantothenate [extracellular] → ADP [cytosol] + H+ [cytosol] + Na+ [cytosol] + pantothenate [cytosol] + Pi [cytosol] | several | - | SLC5A6 | 10329687, 10334869, 12646417, 15561972, 9516450 Closed in the default model.
MAR08987: Diphopshate Transporter, Mitochondrial | PPi [cytosol] → PPi [mitochondria] | several | - | - | - Closed in the default model.
MAR08990: Phosphopantetheine Adenylyltransferase, Extracellular | ATP + H+ + phosphopantetheine → PPi + dephospho-CoA | extracellular | - | - | - Closed in the default model.
MAR08991: Transport of Ubiquinol into Lymph | ubiquinol [cytosol] ⇌ ubiquinol [extracellular] | several | - | - | 17482886
MAR08994: Secretion of Sulfocysteine into Extracellular Space | S-Sulfo-L-Cysteine [cytosol] → S-Sulfo-L-Cysteine [extracellular] | several | - | - | 2621485 Closed in the default model.
MAR08997: Transport of Ubiquinol into Cytosol | ubiquinol [mitochondria] ⇌ ubiquinol [cytosol] | several | - | - | -
MAR08998: Transport of Ubiquinone into Mitochondria | ubiquinone [cytosol] ⇌ ubiquinone [mitochondria] | several | - | - | -
MAR08999: Transport of 3- (4-Hydroxyphenyl)Pyruvate | 4-hydroxyphenylpyruvate [extracellular] ⇌ 4-hydroxyphenylpyruvate [cytosol] | several | - | - | -
MAR06781 | 4-hydroxyphenylpyruvate [cytosol] + H+ [cytosol] → 4-hydroxyphenylpyruvate [mitochondria] + H+ [mitochondria] | several | - | - | - Closed in the default model.
MAR09000: Transport of 3-Methyl-2-Oxobutanoate | 3-methyl-2-oxobutyrate [extracellular] ⇌ 3-methyl-2-oxobutyrate [cytosol] | several | - | - | -
MAR03746 | 3-methyl-2-oxobutyrate [cytosol] ⇌ 3-methyl-2-oxobutyrate [mitochondria] | several | - | - | -
MAR00045: 3-Methyl-2-Oxobutanoate Mitochondrial Transport via Proton Symport | 3-methyl-2-oxobutyrate [cytosol] + H+ [cytosol] → 3-methyl-2-oxobutyrate [mitochondria] + H+ [mitochondria] | several | - | - | 8428987 Closed in the default model.
MAR09001: Transport of 3-Methyl-2-Oxopentanoate | 2-oxo-3-methylvalerate [extracellular] ⇌ 2-oxo-3-methylvalerate [cytosol] | several | - | - | -
MAR08093 | 2-oxo-3-methylvalerate [cytosol] + H+ [cytosol] → 2-oxo-3-methylvalerate [mitochondria] + H+ [mitochondria] | several | - | - | -
MAR09003: Transport of 4-Methyl-2-Oxopentanoate | 4-methyl-2-oxopentanoate [extracellular] ⇌ 4-methyl-2-oxopentanoate [cytosol] | several | - | - | -
MAR08099 | 4-methyl-2-oxopentanoate [cytosol] + H+ [cytosol] → 4-methyl-2-oxopentanoate [mitochondria] + H+ [mitochondria] | several | - | - | -
MAR09004: Transport of 5-S-Methyl-5-Thioadenosine | 5-methylthioadenosine [extracellular] ⇌ 5-methylthioadenosine [cytosol] | several | - | - | -
MAR09005: Transport of 5-Oxoprolinate | 2 Na+ [extracellular] + 5-oxoproline [extracellular] ⇌ 5-oxoproline [cytosol] + 2 Na+ [cytosol] | several | - | - | -
MAR09006: Transport of S-Adenosyl-L-Homocysteine | SAH [extracellular] → SAH [cytosol] | several | - | - | - Closed in the default model.
MAR09007: Transport of 5-Amino-1- (5-Phospho-D-Ribosyl)Imidazole-4-Carboxamide | AICAR [extracellular] → AICAR [cytosol] | several | 1.1.1.44 | - | - Closed in the default model.
MAR09008: Transport of Anthranilate | anthranilate [extracellular] ⇌ anthranilate [cytosol] | several | - | - | -
MAR09009: Transport of N-Carbamoyl-L-Aspartate | N-carbamoyl-L-aspartate [extracellular] → N-carbamoyl-L-aspartate [cytosol] | several | - | - | - Closed in the default model.
MAR09060: Transport of Glyceraldehyde | Na+ [extracellular] + glyceraldehyde [extracellular] ⇌ glyceraldehyde [cytosol] + Na+ [cytosol] | several | - | - | -
MAR09526: Transport of 3-Ureidopropionate | H+ [extracellular] + 3-ureidopropionate [extracellular] → 3-ureidopropionate [cytosol] + H+ [cytosol] | several | - | - | - Closed in the default model.
MAR09533: Transport of 3-Ureidopropionate | 3-ureidopropionate [extracellular] → 3-ureidopropionate [cytosol] | several | - | - | - Closed in the default model.
MAR09589: Transport of Kynurenic Acid | 4-hydroxy-2-quinolinecarboxylic acid [extracellular] → 4-hydroxy-2-quinolinecarboxylic acid [cytosol] | several | - | - | - Closed in the default model.
MAR09723: Transport of 3-Hydroxyanthranilate | 3-hydroxyanthranilate [extracellular] ⇌ 3-hydroxyanthranilate [cytosol] | several | - | - | -
MAR09820: Transport of 2-Phospho-D-Glycerate | 2-phospho-D-glycerate [extracellular] ⇌ 2-phospho-D-glycerate [cytosol] | several | - | - | -
MAR09822: Transport of Choline Phosphate | phosphocholine [extracellular] ⇌ phosphocholine [cytosol] | several | - | - | -
MAR08244 | phosphocholine [cytosol] → phosphocholine [lysosome] | several | - | - | - Closed in the default model.
MAR08243 | phosphocholine [cytosol] → phosphocholine [Golgi apparatus] | several | - | - | - Closed in the default model.
MAR12097: Choline Phosphate Intracellular Transport | phosphocholine [cytosol] → phosphocholine [nucleus] | several | - | - | - Closed in the default model.
MAR09823: Transport of Cystine | L-cystathionine [extracellular] ⇌ L-cystathionine [cytosol] | several | - | - | -
MAR09824: Transport of dCMP | dCMP [extracellular] ⇌ dCMP [cytosol] | several | - | - | -
MAR13075: DCMPtm | dCMP [mitochondria] ⇌ dCMP [cytosol] | several | - | - | -
MAR09826: Transport of Dimethylglycine | dimethylglycine [extracellular] ⇌ dimethylglycine [cytosol] | several | - | - | -
MAR08438 | dimethylglycine [cytosol] → dimethylglycine [mitochondria] | several | - | - | - Closed in the default model.
MAR09828: Transport of Fumarate | fumarate [extracellular] ⇌ fumarate [cytosol] | several | - | - | -
MAR03971 | fumarate [cytosol] + Pi [mitochondria] → fumarate [mitochondria] + Pi [cytosol] | several | - | SLC25A10 | - Closed in the default model.
MAR06521 | fumarate [cytosol] + thiosulfate [mitochondria] → fumarate [mitochondria] + thiosulfate [cytosol] | several | - | SLC25A10 | - Closed in the default model.
MAR08741 | fumarate [cytosol] + sulfite [mitochondria] → fumarate [mitochondria] + sulfite [cytosol] | several | - | SLC25A10 | - Closed in the default model.
MAR08742 | fumarate [cytosol] + sulfate [mitochondria] → fumarate [mitochondria] + sulfate [cytosol] | several | - | SLC25A10 | - Closed in the default model.
MAR09829: Transport of Glycerophosphocholine | sn-glycerol-3-PC [extracellular] ⇌ sn-glycerol-3-PC [cytosol] | several | - | - | -
MAR09830: Transport of D-Glucuronate | glucuronate [extracellular] ⇌ glucuronate [cytosol] | several | - | - | -
MAR08887 | glucuronate [cytosol] + H+ [cytosol] ⇌ glucuronate [lysosome] + H+ [lysosome] | several | - | SLC17A5 | -
MAR08886 | glucuronate [cytosol] → glucuronate [endoplasmic reticulum] | several | - | - | - Closed in the default model.
MAR09833: Transport of Xanthine | xanthine [extracellular] ⇌ xanthine [cytosol] | several | - | - | -
MAR04647 | xanthine [cytosol] → xanthine [peroxisome] | several | - | - | - Closed in the default model.
MAR09834: Transport of XMP | xanthosine-5-phosphate [extracellular] ⇌ xanthosine-5-phosphate [cytosol] | several | - | - | -
MAR09835: Transport of Xanthosine | xanthosine [extracellular] ⇌ xanthosine [cytosol] | several | - | - | -
MAR09836: Transport of 3-Phospho-D-Glycerate | 3-phospho-D-glycerate [extracellular] ⇌ 3-phospho-D-glycerate [cytosol] | several | - | - | -
MAR04367 | 3-phospho-D-glycerate [cytosol] → 3-phospho-D-glycerate [mitochondria] | several | - | - | 4358819 Closed in the default model.
MAR09837: Transport of UDP-Glucuronate | UDP-glucuronate [extracellular] → UDP-glucuronate [cytosol] | several | - | - | - Closed in the default model.
MAR07568 | UDP-glucuronate [cytosol] + UDP-N-acetylglucosamine [cytosol] → 2 H+ [cytosol] + hyaluronan biosynthesis, precursor 1 [extracellular] + 2 UDP [cytosol] | several | 2.4.1.212 | HAS3 or HAS1 or HAS2 | - Closed in the default model.
MAR07569 | hyaluronan biosynthesis, precursor 1 [extracellular] + UDP-glucuronate [cytosol] + UDP-N-acetylglucosamine [cytosol] → 2 H+ [cytosol] + hyaluronate [extracellular] + 2 UDP [cytosol] | several | 2.4.1.212 | HAS3 or HAS1 or HAS2 | - Closed in the default model.
MAR07570 | hyaluronate [extracellular] → hyaluronate [lysosome] | several | - | - | -
MAR07204 | UDP-glucuronate [cytosol] + UMP [Golgi apparatus] → UDP-glucuronate [Golgi apparatus] + UMP [cytosol] | several | - | - | - Closed in the default model.
MAR09838: Transport of IMP | IMP [extracellular] ⇌ IMP [cytosol] | several | - | - | -
MAR09839: Transport of Glycerophosphoric Acid | sn-glycerol-3-phosphate [extracellular] ⇌ sn-glycerol-3-phosphate [cytosol] | several | - | - | -
MAR06389 | Pi [mitochondria] + sn-glycerol-3-phosphate [cytosol] → Pi [cytosol] + sn-glycerol-3-phosphate [mitochondria] | several | - | SLC37A1 | 12811562 Closed in the default model.
MAR08891 | sn-glycerol-3-phosphate [cytosol] → sn-glycerol-3-phosphate [mitochondria] | several | - | - | -
MAR05414 | sn-glycerol-3-phosphate [cytosol] ⇌ sn-glycerol-3-phosphate [peroxisome] | several | - | - | 17045662
MAR09840: Transport of Nicotinate D-Ribonucleotide | nicotinate ribonucleotide [extracellular] ⇌ nicotinate ribonucleotide [cytosol] | several | - | - | -
MAR04275 | nicotinate ribonucleotide [cytosol] → nicotinate ribonucleotide [nucleus] | several | - | - | - Closed in the default model.
MAR09841: Transport of Orotidylic Acid | orotidine-5-phosphate [extracellular] ⇌ orotidine-5-phosphate [cytosol] | several | - | - | -
MAR09899: Heme Transport by ABCg2 | ATP [cytosol] + H2O [cytosol] + heme [cytosol] → ADP [cytosol] + H+ [cytosol] + heme [extracellular] + Pi [cytosol] | several | - | ABCG2 | - Closed in the default model.
MAR09911: Transport of L-Arginosuccinic Acid | argininosuccinate [cytosol] → argininosuccinate [extracellular] | several | - | - | -
MAR09929: Transport of Azelaic Acid (C08261, Azelate), Extracellular | azelaic acid [cytosol] ⇌ azelaic acid [extracellular] | several | - | - | -
MAR09955: Secretion of 3-Methyl-Thio-Propionate | 3-Methyl-Thio-Propionate [cytosol] → 3-Methyl-Thio-Propionate [extracellular] | several | 3.1.1.3 | - | 3899101, 3085650, 1770796, 3689352 Closed in the default model.
MAR09958: Formation of Glycerol-3-Phosphate | Glycerol 2-Phosphate → sn-glycerol-3-phosphate | cytosol | 3.1.1.4 | - | 182119, 3829393 Closed in the default model.
MAR09960: Transport of Phenyl Lactate | H+ [cytosol] + Phenyllactate [cytosol] → H+ [extracellular] + Phenyllactate [extracellular] | several | 3.1.1.4 | - | - Closed in the default model.
MAR09965: Transport of 21-Hydroxypregnenolone, Active Transport | 21-hydroxypregnenolone [cytosol] + ATP [cytosol] + H2O [cytosol] → ADP [cytosol] + H+ [cytosol] + Pi [cytosol] + 21-hydroxypregnenolone [extracellular] | several | 3.1.1.4 | - | - Closed in the default model.
MAR09966: Transport of 21-Hydroxypregnenolone, Diffusion | 21-hydroxypregnenolone [cytosol] ⇌ 21-hydroxypregnenolone [extracellular] | several | 3.1.1.4 | - | -
MAR09968: Transport of 3- (4-Hydroxyphenyl)Lactate | 4-hydroxyphenyllactate [cytosol] + H+ [cytosol] ⇌ H+ [extracellular] + 4-hydroxyphenyllactate [extracellular] | several | 3.1.1.4 | - | -
MAR09970: Transport of 3- (3-Hydroxy-Phenyl)Propionate Hydroxy Derivative Glucuronide into Urine | 3-(3-Hydroxy-Phenyl)Propionate Hydroxy Derivative Glucuronide [cytosol] ⇌ 3-(3-Hydroxy-Phenyl)Propionate Hydroxy Derivative Glucuronide [extracellular] | several | 3.1.1.4 | - | 11375750
MAR09972: Transpot of 3-Hydroxypropionate | hydracrylate [cytosol] ⇌ hydracrylate [extracellular] | several | 3.1.1.4 | - | -
MAR09976: Transport of 3-Methoxytyramine, Diffusion | 3-methoxytyramine [cytosol] → 3-methoxytyramine [extracellular] | several | 3.1.1.4 | - | - Closed in the default model.
MAR09977: Transport of 3-Ureidoisobutyrate, Diffusion | 3-ureidoisobutyrate [cytosol] → 3-ureidoisobutyrate [extracellular] | several | 3.1.1.4 | - | - Closed in the default model.
MAR09978: Diffusion of 4-Acetamidobutanoate | 4-acetamidobutanoate [extracellular] ⇌ 4-acetamidobutanoate [cytosol] | several | 3.1.1.4 | - | -
MAR09979: Transport of 4- (Trimethylammonio)Butanoate, Sodium Symport | gamma-butyrobetaine [cytosol] + Na+ [cytosol] → Na+ [extracellular] + gamma-butyrobetaine [extracellular] | several | 3.1.1.4 | - | - Closed in the default model.
MAR09980: Transport of 4- (Trimethylammonio)Butanoate, Proton Symport | gamma-butyrobetaine [cytosol] + H+ [cytosol] ⇌ H+ [extracellular] + gamma-butyrobetaine [extracellular] | several | 3.1.1.4 | - | -
MAR09983: Transport of 5, 6-Dihydrouracil, Sodium Symport | 5,6-Dihydrouracil [cytosol] + Na+ [cytosol] ⇌ Na+ [extracellular] + 5,6-Dihydrouracil [extracellular] | several | 3.1.1.4 | - | -
MAR09984: Transport of 5, 6-Dihydrouracil, Diffusion | 5,6-Dihydrouracil [cytosol] → 5,6-Dihydrouracil [extracellular] | several | 3.1.1.4 | - | - Closed in the default model.
MAR09986: Transport of 5(S)-HPETE, Active Transport | 5(S)-HPETE [cytosol] + ATP [cytosol] + H2O [cytosol] → ADP [cytosol] + H+ [cytosol] + Pi [cytosol] + 5(S)-HPETE [extracellular] | several | 3.1.1.4 | - | 9831619, 5555776, 23104810 Closed in the default model.
MAR09987: Transport of 5(S)-HPETE, Diffusion | 5(S)-HPETE [cytosol] ⇌ 5(S)-HPETE [extracellular] | several | 3.1.1.4 | - | -
MAR09990: D-Arabitol Transport via Diffusion | D-Arabitol [extracellular] → D-Arabitol [cytosol] | several | 3.1.1.4 | - | - Closed in the default model.
MAR09991: D-Arabitol Transport in via Proton Symporter | H+ [extracellular] + D-Arabitol [extracellular] ⇌ H+ [cytosol] + D-Arabitol [cytosol] | several | 3.1.1.4 | - | -
MAR09993: Transport of N-Acetyl-L-Glutamate, Diffusion | N-acetyl-L-glutamate [cytosol] → N-acetyl-L-glutamate [extracellular] | several | 3.1.1.4 | - | - Closed in the default model.
MAR09994: Intra-Cellular Transport of Acetyl-Glycine | Acetyl-Glycine [mitochondria] ⇌ Acetyl-Glycine [cytosol] | several | 3.1.1.4 | - | 24816252
MAR09995: Extracellular Transport of Acetyl-Glycine | Acetyl-Glycine [cytosol] ⇌ Acetyl-Glycine [extracellular] | several | 3.1.1.4 | - | 24816252
MAR09997: Intracellular Transport of Acetyl-Lysine | Acetyl-L-Lysine [mitochondria] → Acetyl-L-Lysine [cytosol] | several | 3.1.1.4 | - | - Closed in the default model.
MAR09996: Transport of Acetyl-Lysine, Extracellular | Acetyl-L-Lysine [cytosol] → Acetyl-L-Lysine [extracellular] | several | 3.1.1.4 | - | - Closed in the default model.
MAR09998: Diffusion of N(2)-Acetyl-L-Ornithine | N-acetylornithine [cytosol] ⇌ N-acetylornithine [extracellular] | several | 3.1.1.4 | - | -
MAR09999: Intra-Cellular Transport of Acetyl-Threonine | Acetyl-Threonine [mitochondria] ⇌ Acetyl-Threonine [cytosol] | several | 3.1.1.4 | - | 24816252
MAR10000: Extracellular Transport of Acetyl-Threonine | Acetyl-Threonine [cytosol] ⇌ Acetyl-Threonine [extracellular] | several | 3.1.1.4 | - | 24816252
MAR10001: Transport of Adipic Acid, Diffusion | Adipic Acid [cytosol] ⇌ Adipic Acid [extracellular] | several | 3.1.1.4 | - | 20086080, 16829065, 19801636, 10446294
MAR10002: Secretion of 2-Hydroxyadipic Acid | 2-Hydroxyadipic Acid [cytosol] → 2-Hydroxyadipic Acid [extracellular] | several | 3.1.1.4 | - | - Closed in the default model.
MAR10003: Transport of Allantoin | allantoin [cytosol] ⇌ allantoin [extracellular] | several | 3.1.1.4 | - | -
MAR10004: Transport of S-Adenosyl-L-Methionine, Paracellular Transport | SAM [cytosol] ⇌ SAM [extracellular] | several | 3.1.1.4 | - | 15901349
MAR10005: Secretion of 19-Hydroxyandrost-4-Ene-3, 17-Dione | 19-Hydroxyandrost-4-Ene-3,17-Dione [cytosol] → 19-Hydroxyandrost-4-Ene-3,17-Dione [extracellular] | several | 3.1.2.2 | - | - Closed in the default model.
MAR10006: Transport of Biliverdin | biliverdin [cytosol] + Na+ [cytosol] ⇌ Na+ [extracellular] + biliverdin [extracellular] | several | 3.1.2.2 | - | -
MAR10007: (S)-2-Aminobutanoate | (S)-2-aminobutanoate [cytosol] ⇌ (S)-2-aminobutanoate [extracellular] | several | 3.1.2.2 | - | -
MAR10008: Transport of N-Acetylmethionine, Extracellular | Na+ [cytosol] + N-acetylmethionine [cytosol] ⇌ Na+ [extracellular] + N-acetylmethionine [extracellular] | several | 3.1.4.2 | SLC13A3 | 15337171, 21554324
MAR10009: Transport of N-Acetylmethionine, Intracellular | N-acetylmethionine [cytosol] ⇌ N-acetylmethionine [mitochondria] | several | 3.5.1.17 | - | 15337171, 21554324
MAR10012: Transport of Lithocholate, Intracellular | lithocholate [endoplasmic reticulum] → lithocholate [cytosol] | several | - | - | - Closed in the default model.
MAR10013: Transport of Lithocholate, Intracellular | lithocholate [peroxisome] → lithocholate [cytosol] | several | - | - | - Closed in the default model.
MAR10014: Transport of Deoxycholate | 3alpha,12alpha-dihydroxy-5beta-cholanate [cytosol] + ATP [cytosol] + H2O [cytosol] → ADP [cytosol] + H+ [cytosol] + Pi [cytosol] + 3alpha,12alpha-dihydroxy-5beta-cholanate [extracellular] | several | - | ABCB11 or ABCC3 or ABCC11 | - Closed in the default model.
MAR10016: Transport of 13(S)-HPODE, Active | 13(S)-HPODE [cytosol] + ATP [cytosol] + H2O [cytosol] → ADP [cytosol] + H+ [cytosol] + Pi [cytosol] + 13(S)-HPODE [extracellular] | several | - | - | 9831619, 5555776, 23104810 Closed in the default model.
MAR10017: Transport of 13(S)-HPODE, Diffusion | 13(S)-HPODE [cytosol] ⇌ 13(S)-HPODE [extracellular] | several | - | - | -
MAR10018: Transport of 5(S)-HETE, Active Transport | 5(S)-HETE [cytosol] + ATP [cytosol] + H2O [cytosol] → ADP [cytosol] + H+ [cytosol] + Pi [cytosol] + 5(S)-HETE [extracellular] | several | - | - | 9831619, 5555776, 23104810 Closed in the default model.
MAR10019: Transport of 5(S)-HETE, Diffusion | 5(S)-HETE [cytosol] ⇌ 5(S)-HETE [extracellular] | several | - | - | -
MAR10020: Transport of Taurodeoxycholate | ATP [cytosol] + H2O [cytosol] + taurodeoxycholate [cytosol] → ADP [cytosol] + H+ [cytosol] + Pi [cytosol] + taurodeoxycholate [extracellular] | several | - | ABCB11 or ABCC3 or ABCC11 | - Closed in the default model.
MAR10032: Transport of Prostaglandin A2, Intracellular | prostaglandin A2 [mitochondria] → prostaglandin A2 [cytosol] | several | - | - | - Closed in the default model.
MAR10135: Transport of Prostaglandin J2, Diffusion | prostaglandin J2 [cytosol] → prostaglandin J2 [extracellular] | several | - | - | - Closed in the default model.
MAR10136: Transport of Lipoxin A4, Proton Symport | H+ [cytosol] + lipoxin A4 [cytosol] ⇌ H+ [extracellular] + lipoxin A4 [extracellular] | several | - | - | 7810593
MAR10137: Transport of Lipoxin B4, Proton Symport | H+ [cytosol] + lipoxin B4 [cytosol] → H+ [extracellular] + lipoxin B4 [extracellular] | several | - | - | 7810593 Closed in the default model.
MAR10140: Transport of Anandamide, Diffusion | anandamide [cytosol] ⇌ anandamide [extracellular] | several | - | - | 15979096, 15930521
MAR10141: Transport of 5, 6-EET, Active Transport | 5,6-EET [cytosol] + ATP [cytosol] + H2O [cytosol] → ADP [cytosol] + H+ [cytosol] + Pi [cytosol] + 5,6-EET [extracellular] | several | - | - | 9831619, 5555776, 23104810 Closed in the default model.
MAR10142: Transport of 5, 6-EET, Diffusion | 5,6-EET [cytosol] ⇌ 5,6-EET [extracellular] | several | - | - | -
MAR10143: Transport of 8, 9-EET, Diffusion | 8,9-EET [cytosol] ⇌ 8,9-EET [extracellular] | several | - | - | -
MAR10144: Transport of 8, 9-EET, Active Transport | 8,9-EET [cytosol] + ATP [cytosol] + H2O [cytosol] → ADP [cytosol] + H+ [cytosol] + Pi [cytosol] + 8,9-EET [extracellular] | several | - | - | 9831619, 5555776, 23104810 Closed in the default model.
MAR10148: Transport of 9 (10)-Epome, Active Transport | 9(10)-EpOME [cytosol] + ATP [cytosol] + H2O [cytosol] → ADP [cytosol] + H+ [cytosol] + Pi [cytosol] + 9(10)-EpOME [extracellular] | several | - | - | 9831619, 5555776, 23104810 Closed in the default model.
MAR10149: Transport of 9 (10)-Epome, Diffusion | 9(10)-EpOME [cytosol] ⇌ 9(10)-EpOME [extracellular] | several | - | - | -
MAR10150: Transport of 12 (13)-Epome, FATP | 12(13)-EpOME [cytosol] + ATP [cytosol] + H2O [cytosol] → ADP [cytosol] + H+ [cytosol] + Pi [cytosol] + 12(13)-EpOME [extracellular] | several | - | - | 9831619, 5555776, 23104810 Closed in the default model.
MAR10151: Transport of 12 (13)-Epome, Diffusion | 12(13)-EpOME [cytosol] ⇌ 12(13)-EpOME [extracellular] | several | - | - | -
MAR10153: Transport of 6-Oxo-Prostaglandin F1Alpha, Intracellular | 6-oxo-prostaglandin F1alpha [endoplasmic reticulum] ⇌ 6-oxo-prostaglandin F1alpha [cytosol] | several | - | - | -
MAR10155: Transport of 5Beta-Cholestane-3Alpha, 7Alpha, 12Alpha, 24S, 25-Pentol, Active Transport | ATP [cytosol] + H2O [cytosol] + 5beta-cholestane-3alpha,7alpha,12alpha,24s,25-pentol [cytosol] → ADP [cytosol] + H+ [cytosol] + Pi [cytosol] + 5beta-cholestane-3alpha,7alpha,12alpha,24s,25-pentol [extracellular] | several | - | ABCB11 or ABCC3 or ABCC11 | - Closed in the default model.
MAR10157: Active Transport of 8-Dehydrocholesterol | ATP [cytosol] + H2O [cytosol] + 8-Dehydrocholesterol [cytosol] → ADP [cytosol] + H+ [cytosol] + Pi [cytosol] + 8-Dehydrocholesterol [extracellular] | several | - | - | - Closed in the default model.
MAR10158: Transport of 8-Dehydrocholesterol, Diffusion | 8-Dehydrocholesterol [cytosol] → 8-Dehydrocholesterol [extracellular] | several | - | - | - Closed in the default model.
MAR10159: Transport of Acetyl-Alanine | N-acetyl-L-alanine [cytosol] → N-acetyl-L-alanine [extracellular] | several | - | - | - Closed in the default model.
MAR10160: Transport of N-Acetyl-L-Asparagine | N-acetyl-L-asparagine [cytosol] → N-acetyl-L-asparagine [extracellular] | several | - | - | - Closed in the default model.
MAR10161: Transport for Beta-Hydroxy-Beta-Methylbutyrate | beta-hydroxy-beta-methylbutyrate [cytosol] ⇌ beta-hydroxy-beta-methylbutyrate [extracellular] | several | - | - | -
MAR10163: Transport of 6-Trans-Leukotriene B4, Active Transport | 6-trans-LTB4 [cytosol] + ATP [cytosol] + H2O [cytosol] → ADP [cytosol] + H+ [cytosol] + Pi [cytosol] + 6-trans-LTB4 [extracellular] | several | - | - | 7966417
MAR10166: Transport of Cis, Cis-11, 14-Eicosadienoyl Coenzyme A, Active Transport | ATP [cytosol] + H2O [cytosol] + Cis,Cis-11,14-Eicosadienoic Acid [cytosol] → ADP [cytosol] + H+ [cytosol] + Pi [cytosol] + Cis,Cis-11,14-Eicosadienoic Acid [extracellular] | several | - | - | 24653705, 9831619, 5555776, 23104810 Closed in the default model.